Cardiolipin Biosynthesis CL(i-13:0/i-17:0/18:2(9Z,11Z)/i-24:0) (SMP0058524, PW059449)

Organism: Homo sapiens
Category: Disease

Description:
Cardiolipin (CL) is an important component of the inner mitochondrial membrane where it constitutes about 20% of the total lipid composition. It is essential for the optimal function of numerous enzymes that are involved in mitochondrial energy metabolism. (Wikipedia) Cardiolipin biosynthesis occurs mainly in the mitochondria, but there also exists an alternative synthesis route for CDP-diacylglycerol that takes place in the endoplasmic reticulum. This second route may supplement this pathway. All membrane-localized enzymes are coloured dark green in the image. First, dihydroxyacetone phosphate (or glycerone phosphate) from glycolysis is used by the cytosolic enzyme glycerol-3-phosphate dehydrogenase [NAD(+)] to synthesize sn-glycerol 3-phosphate. Second, the mitochondrial outer membrane enzyme glycerol-3-phosphate acyltransferase esterifies an acyl-group to the sn-1 position of sn-glycerol 3-phosphate to form 1-acyl-sn-glycerol 3-phosphate (lysophosphatidic acid or LPA). Third, the enzyme 1-acyl-sn-glycerol-3-phosphate acyltransferase converts LPA into phosphatidic acid (PA or 1,2-diacyl-sn-glycerol 3-phosphate) by esterifying an acyl-group to the sn-2 position of the glycerol backbone. PA is then transferred to the inner mitochondrial membrane to continue cardiolipin synthesis. Fourth, magnesium-dependent phosphatidate cytidylyltransferase catalyzes the conversion of PA into CDP-diacylglycerol. Fifth, CDP-diacylglycerol--glycerol-3-phosphate 3-phosphatidyltransferase synthesizes phosphatidylglycerophosphate (PGP). Sixth, phosphatidylglycerophosphatase and protein-tyrosine phosphatase dephosphorylates PGP to form phosphatidylglycerol (PG). Last, cardiolipin synthase catalyzes the synthesis of cardiolipin by transferring a phosphatidyl group from a second CDP-diacylglycerol to PG. It requires a divalent metal cation cofactor. Newly synthesized cardiolipins undergo remodeling, a process carried out by the enzyme tafazzin. A mutated tafazzin gene disrupts this post-synthetic remodeling and causes Barth syndrome (BTHS), an X-linked human disease (PMID: 16973164). BTHS patients seem to lack acyl specificity and consequently, many potential cardiolipin species can exist (PMID: 16226238).

Reactions:
1. NADH + Dihydroxyacetone phosphate + Hydrogen Ion => NAD + Glycerol 3-phosphate; catalyst: Glycerol-3-phosphate dehydrogenase [NAD(+)], cytoplasmic (GPD1)
2. Isotridecanoyl-CoA + Glycerol 3-phosphate => Coenzyme A + LPA(i-13:0/0:0); catalyst: Glycerol-3-phosphate acyltransferase 1, mitochondrial (GPAM)
3. LPA(i-13:0/0:0) + Isoheptadecanoyl-CoA => Coenzyme A + PA(i-13:0/i-17:0); catalyst: 1-acyl-sn-glycerol-3-phosphate acyltransferase epsilon (AGPAT5)
4. Cytidine triphosphate + PA(i-13:0/i-17:0) => CDP-DG(i-13:0/i-17:0) + Pyrophosphate; catalyst: Phosphatidate cytidylyltransferase 2 (CDS2); EC 2.7.7.41
5. CDP-DG(i-13:0/i-17:0) + Glycerol 3-phosphate => Cytidine monophosphate + PGP(i-13:0/i-17:0); catalyst: CDP-diacylglycerol--glycerol-3-phosphate 3-phosphatidyltransferase, mitochondrial (PGS1); EC 2.7.8.5
6. Water + PGP(i-13:0/i-17:0) => PG(i-13:0/i-17:0) + Phosphate; catalyst: Phosphatidylglycerophosphatase and protein-tyrosine phosphatase 1 (PTPMT1)
7. CDP-DG(18:2(9Z,11Z)/i-24:0) + PG(i-13:0/i-17:0) => CL(i-13:0/i-17:0/18:2(9Z,11Z)/i-24:0) + Cytidine monophosphate; catalyst: Cardiolipin synthase (CRLS1)

Linked pathways:
Glycolysis via Dihydroxyacetone phosphate

Proteins:
Phosphatidate cytidylyltransferase 2 (CDS2, O95674); Cardiolipin synthase (CRLS1, Q9UJA2); CDP-diacylglycerol--glycerol-3-phosphate 3-phosphatidyltransferase, mitochondrial (PGS1, Q32NB8); Glycerol-3-phosphate acyltransferase 1, mitochondrial (GPAM, Q9HCL2); Glycerol-3-phosphate dehydrogenase [NAD(+)], cytoplasmic (GPD1, P21695); Phosphatidylglycerophosphatase and protein-tyrosine phosphatase 1 (PTPMT1, Q8WUK0); 1-acyl-sn-glycerol-3-phosphate acyltransferase epsilon (AGPAT5, Q9NUQ2)

Metabolites:
CDP-DG(18:2(9Z,11Z)/i-24:0); CDP-DG(i-13:0/i-17:0); CL(i-13:0/i-17:0/18:2(9Z,11Z)/i-24:0); Coenzyme A; Cytidine monophosphate; Cytidine triphosphate; Dihydroxyacetone phosphate; Glycerol 3-phosphate; Hydrogen Ion; Isoheptadecanoyl-CoA; Isotridecanoyl-CoA; LPA(i-13:0/0:0); NAD; NADH; PA(i-13:0/i-17:0); PG(i-13:0/i-17:0); PGP(i-13:0/i-17:0); Phosphate; Pyrophosphate; Water

References:
PMID 16678169, PMID 21173190, PMID 22409430, PMID 18238778, PMID 16460752, PMID 24549054, PMID 7772607, PMID 14702039, PMID 17974005